SR_BR (itsamit/BovineGut): Fatty Acid Degradation
Organism: an organism or community that the file does not name
3 reactions and 3 genes.
The model file names no subsystems; reactions are grouped by the subsystem or pathway that their identifiers have in BiGG, VMH, KEGG or MetaCyc, so a group may be only a fragment of its pathway.

1. primary_alcohol:NAD+ oxidoreductase (rxn05871_c0sr), EC 1.1.1.1, 1.1.1.71
   1-Alcohol + NAD <-> RCHO + NADH + H+  (c0sr)
   Genes: fig|6666666.1104745.peg.243

2. (S)-3-Hydroxybutanoyl-CoA hydro-lyase (rxn02167_c0sr), EC 4.2.1.-, 4.2.1.17, 4.2.1.55
   (S)-3-Hydroxybutyryl-CoA <-> Crotonyl-CoA + H2O  (c0sr)
   Genes: fig|6666666.1104745.peg.365

3. primary_alcohol:NAD+ oxidoreductase (rxn05871_c0br), EC 1.1.1.1, 1.1.1.71
   1-Alcohol + NAD <-> RCHO + NADH + H+  (c0br)
   Genes: fig|6666666.1104739.peg.953